16bestgem Ectocarpus sp7: sphingosine and sphingosine-1-phosphate metabolism
Organism: Ectocarpus
4 reactions and 19 genes.

- a sphingosine ceramide + H2O => sphingosine + a fatty acid in the cytosol. N-acylsphingosine amidohydrolase, encoded by Ec_26_006010_1.
- sphingosine + ATP => H+ + sphingosine 1-phosphate + ADP in the cytosol. rxn01411, encoded by (Ec_27_006490_1) or (Ec_05_002650_1) or (Ec_12_001730_1 and Ec_05_002650_1).
- sphingosine 1-phosphate + H2O => sphingosine + phosphate in the cytosol. sphingosine-1-phosphate phosphatase, encoded by Ec_00_007030_1.
- palmitate + CoA + ATP => AMP + palmitoyl-CoA + diphosphate in the cytosol. Palmitate:CoA ligase (AMP-forming), encoded by (Ec_01_001560_1) or (Ec_03_003740_1 and Ec_03_003740_2) or (Ec_12_008720_1) or (Ec_00_002470_1 and Ec_20_004610_1) or (Ec_02_006430_1) or (Ec_11_002500_1) or (Ec_00_002940_1) or (Ec_21_004500_1) or (Ec_26_002720_1) or (Ec_03_003710_1 and Ec_03_003740_1 and Ec_00_002940_1 and Ec_03_003740_2) or (Ec_10_001480_1) or (Ec_03_003740_1 and Ec_00_002940_1 and Ec_03_003740_2) or (Ec_03_003710_1) or (Ec_00_002470_1) or (Ec_02_001620_1).

Genes: Ec_26_006010_1, Ec_01_001560_1, Ec_03_003740_1, Ec_03_003740_2, Ec_12_008720_1, Ec_00_002470_1, Ec_20_004610_1, Ec_02_006430_1, Ec_11_002500_1, Ec_00_002940_1, Ec_21_004500_1, Ec_26_002720_1, Ec_03_003710_1, Ec_10_001480_1, Ec_02_001620_1, Ec_27_006490_1, Ec_05_002650_1, Ec_12_001730_1, Ec_00_007030_1